119856.8 (emmamglass/PATHGENN): Valine, leucine and isoleucine degradation
Organism: Francisella tularensis subsp. tularensis
13 reactions and 7 genes.
The model file names no subsystems; reactions are grouped by the subsystem or pathway that their identifiers have in BiGG, VMH, KEGG or MetaCyc, so a group may be only a fragment of its pathway.
Identifiers like fty:CH70_1601 are KEGG genes, often of other species, which seem to stand in for this genome's matching genes.

- (2R)-3-hydroxy-2-methylpropanoate + NAD <=> (2S)-2-methyl-3-oxopropanoate + NADH + H+ in the cytosol. 3-Hydroxy-2-methylpropanoate:NAD+ oxidoreductase (EC 1.1.1.31, 1.1.1.35), encoded by fty:CH70_1601 or ftd:AS84_679.
- 3-Oxo-2-methylpropanoate + H2O + NAD <=> Methylmalonate + NADH + 2 H+ in the cytosol. (S)-Methylmalonate semialdehyde:NAD+ oxidoreductase (EC 1.2.1.3), encoded by ftd:AS84_1566.
- 2-Oxoglutarate + L-Valine <=> L-Glutamate + 3-Methyl-2-oxobutanoate in the cytosol. Valine Transaminase (EC 2.6.1.42, 2.6.1.6), encoded by ftd:AS84_652.
- L-Isoleucine + 2-Oxoglutarate <=> L-Glutamate + 3MOP in the cytosol. Isoleucine Transaminase (EC 2.6.1.42), encoded by ftd:AS84_652.
- L-Leucine + 2-Oxoglutarate <=> L-Glutamate + 4MOP in the cytosol. BRANCHED-CHAINAMINOTRANSFERLEU-RXN (EC 2.6.1.42, 2.6.1.6, 2.6.1.67), encoded by ftd:AS84_652.
- 4MOP + TPP + H+ <=> 3-Methyl-1-hydroxybutyl-TPP + CO2 in the cytosol. 3-methyl-2-oxobutanoate dehydrogenase, 4-Methyl-2-oxopentanoate transforming (EC 1.2.4.4), encoded by phm:PSMK_10410.
- 3MOP + TPP + H+ <=> 2-Methyl-1-hydroxybutyl-TPP + CO2 in the cytosol. 3-methyl-2-oxobutanoate dehydrogenase, 3-Methyl-2-oxopentanoate transforming (EC 1.2.4.4), encoded by phm:PSMK_10410.
- TPP + H+ + 3-Methyl-2-oxobutanoate <=> CO2 + 2-Methyl-1-hydroxypropyl-TPP in the cytosol. 3-methyl-2-oxobutanoate dehydrogenase (EC 1.2.4.4), encoded by phm:PSMK_10410.
- 2-Methyl-1-hydroxypropyl-TPP + Lipoamide <=> TPP + S-(2-Methylpropionyl)-dihydrolipoamide in the cytosol. 3-methyl-2-oxobutanoate dehydrogenase, 2-Methyl-1-hydroxypropyl-ThPP transforming (EC 1.2.4.4), encoded by phm:PSMK_10410.
- 2-Methylacetoacetyl-CoA + CoA <=> Acetyl-CoA + Propionyl-CoA in the cytosol. Acetyl-Coa C-Acyltransferase (EC 2.3.1.16, 2.3.1.9), encoded by ftd:AS84_1066.
- Methacrylyl-CoA + H2O <=> (S)-3-Hydroxyisobutyryl-CoA in the cytosol. (S)-3-Hydroxyisobutyryl-CoA hydro-lyase (EC 4.2.1.17), encoded by dex:HWD60_13890.
- H2O + Dimethylacryloyl-CoA <=> 3-Hydroxyisovaleryl-CoA in the cytosol. Enoyl-Coa Hydratase, 3-Hydroxyisovaleryl-Coa Forming (EC 4.2.1.17), encoded by dex:HWD60_13890.
- 2-methyl-3-hydroxy-butyryl-CoA <=> Tiglyl-CoA + H2O in the cytosol. Unsaturated Acyl-Coa Hydratase (EC 4.2.1.17), encoded by dex:HWD60_13890.